Pathway: Biosynthesis of cofactors - Kushneria marisflavi (part 1 of 2)
KEGG pathway kma01240
Organism: Kushneria marisflavi (Prokaryotes > Bacteria > other Gammaproteobacteria > Kushneria)
Projected from a reference pathway through KEGG orthologs, so not all of it need apply to this organism.
Class: Pathway map

Heme biosynthesis, plants and bacteria, glutamate => heme (module M00121, complete in this genome)
1) L-Glutamate => L-Glutamyl-tRNA(Glu). tRNA(Glu) + L-Glutamate + ATP <=> L-Glutamyl-tRNA(Glu) + Diphosphate + AMP (R05578, EC 6.1.1.17). Catalysed by glutamyl-tRNA synthetase: B9H00_02160.
2) L-Glutamyl-tRNA(Glu) => (S)-4-Amino-5-oxopentanoate. L-Glutamyl-tRNA(Glu) + NADPH + H+ <=> (S)-4-Amino-5-oxopentanoate + tRNA(Glu) + NADP+ (R04109, EC 1.2.1.70). Catalysed by glutamyl-tRNA reductase: B9H00_15095.
3) (S)-4-Amino-5-oxopentanoate => 5-Aminolevulinate. 5-Aminolevulinate <=> (S)-4-Amino-5-oxopentanoate (R02272, EC 5.4.3.8). Catalysed by glutamate-1-semialdehyde 2,1-aminomutase: B9H00_09570.
4) 5-Aminolevulinate => Porphobilinogen. 2 5-Aminolevulinate <=> Porphobilinogen + 2 H2O (R00036, EC 4.2.1.24). Catalysed by porphobilinogen synthase: B9H00_07200, B9H00_12580.
5) Porphobilinogen => Hydroxymethylbilane. 4 Porphobilinogen + H2O <=> Hydroxymethylbilane + 4 Ammonia (R00084, EC 2.5.1.61). Catalysed by hydroxymethylbilane synthase: B9H00_07460.
6) Hydroxymethylbilane => Uroporphyrinogen III. Hydroxymethylbilane <=> Uroporphyrinogen III + H2O (R03165, EC 4.2.1.75). Catalysed by uroporphyrinogen-III synthase: B9H00_07455.
7) Uroporphyrinogen III => Coproporphyrinogen III. Uroporphyrinogen III <=> Coproporphyrinogen III + 4 CO2 (R03197, EC 4.1.1.37). Catalysed by uroporphyrinogen decarboxylase: B9H00_07800.
8) Coproporphyrinogen III => Protoporphyrinogen IX. Coproporphyrinogen III + Oxygen <=> Protoporphyrinogen IX + 2 CO2 + 2 H2O (R03220, EC 1.3.3.3). Catalysed by coproporphyrinogen III oxidase: B9H00_04910. Alternatively: Coproporphyrinogen III + 2 S-Adenosyl-L-methionine <=> Protoporphyrinogen IX + 2 CO2 + 2 L-Methionine + 2 5'-Deoxyadenosine (R06895, EC 1.3.98.3). Catalysed by oxygen-independent coproporphyrinogen III oxidase: B9H00_07330.
9) Protoporphyrinogen IX => Protoporphyrin. Protoporphyrinogen IX + 3 Oxygen <=> Protoporphyrin + 3 Hydrogen peroxide (R03222, EC 1.3.3.4). Catalysed by protoporphyrinogen/coproporphyrinogen III oxidase: B9H00_03545. Alternatively: Protoporphyrinogen IX + 3 Acceptor <=> Protoporphyrin + 3 Reduced acceptor (R12605, EC 1.3.99.-). Catalysed by protoporphyrinogen IX oxidase: B9H00_09555.
10) Protoporphyrin => Heme. Protoporphyrin + Fe2+ <=> Heme + 2 H+ (R00310, EC 4.98.1.1). Catalysed by protoporphyrin/coproporphyrin ferrochelatase: B9H00_03090.

Cobalamin biosynthesis, cobyrinate a,c-diamide => cobalamin (module M00122, complete in this genome)
1) Cob(II)yrinate a,c diamide => Adenosyl cobyrinate a,c diamide. 2 ATP + 2 Cob(II)yrinate a,c diamide + [Reduced NADPH---hemoprotein reductase] <=> 2 Triphosphate + 2 Adenosyl cobyrinate a,c diamide + [Oxidized NADPH---hemoprotein reductase] (R12184, EC 2.5.1.17). Catalysed by cob(I)alamin adenosyltransferase: B9H00_00575, B9H00_01535.
2) Adenosyl cobyrinate a,c diamide => Adenosyl cobyrinate hexaamide. Adenosyl cobyrinate a,c diamide + 4 L-Glutamine + 4 ATP + 4 H2O <=> Adenosyl cobyrinate hexaamide + 4 L-Glutamate + 4 Orthophosphate + 4 ADP (R05225, EC 6.3.5.10). Catalysed by adenosylcobyric acid synthase: B9H00_00600.
3) Adenosyl cobyrinate hexaamide => Adenosyl cobinamide. ATP + Adenosyl cobyrinate hexaamide + (R)-1-Aminopropan-2-ol <=> ADP + Orthophosphate + Adenosyl cobinamide (R07302, EC 6.3.1.10). Catalysed by cobalamin biosynthesis protein CobC: B9H00_00540; adenosylcobinamide-phosphate synthase: B9H00_00545.
4) Adenosyl cobinamide => Adenosyl cobinamide phosphate. Adenosyl cobinamide + ATP <=> Adenosyl cobinamide phosphate + ADP (R05221, EC 2.7.1.156). Catalysed by adenosylcobinamide kinase / adenosylcobinamide-phosphate guanylyltransferase: B9H00_00555. Alternatively: Adenosyl cobinamide + GTP <=> Adenosyl cobinamide phosphate + GDP (R06558, EC 2.7.1.156). Catalysed by adenosylcobinamide kinase / adenosylcobinamide-phosphate guanylyltransferase: B9H00_00555.
* Alternative to steps 3-4: Adenosyl cobyrinate hexaamide => Adenosyl cobinamide phosphate. Adenosyl cobyrinate hexaamide + D-1-Aminopropan-2-ol O-phosphate + ATP <=> Adenosyl cobinamide phosphate + ADP + Orthophosphate (R06529, EC 6.3.1.10). Catalysed by cobalamin biosynthesis protein CobC: B9H00_00540; adenosylcobinamide-phosphate synthase: B9H00_00545.
5) Adenosyl cobinamide phosphate => Adenosine-GDP-cobinamide. Adenosyl cobinamide phosphate + GTP <=> Adenosine-GDP-cobinamide + Diphosphate (R05222, EC 2.7.7.62). Catalysed by adenosylcobinamide kinase / adenosylcobinamide-phosphate guanylyltransferase: B9H00_00555.
6) New starting compound: Dimethylbenzimidazole => N1-(5-Phospho-alpha-D-ribosyl)-5,6-dimethylbenzimidazole. Nicotinate D-ribonucleotide + Dimethylbenzimidazole <=> Nicotinate + N1-(5-Phospho-alpha-D-ribosyl)-5,6-dimethylbenzimidazole + H+ (R04148, EC 2.4.2.21). Catalysed by nicotinate-nucleotide--dimethylbenzimidazole phosphoribosyltransferase: B9H00_00565.
7) N1-(5-Phospho-alpha-D-ribosyl)-5,6-dimethylbenzimidazole => alpha-Ribazole. N1-(5-Phospho-alpha-D-ribosyl)-5,6-dimethylbenzimidazole + H2O <=> alpha-Ribazole + Orthophosphate (R04594, EC 3.1.3.73). Catalysed by alpha-ribazole phosphatase: B9H00_00550.
8) Adenosine-GDP-cobinamide + alpha-Ribazole => Cobamide coenzyme. Cobamide coenzyme + GMP <=> Adenosine-GDP-cobinamide + alpha-Ribazole (R05223, EC 2.7.8.26). Catalysed by adenosylcobinamide-GDP ribazoletransferase: B9H00_00560.

Riboflavin biosynthesis, plants and bacteria, GTP => riboflavin/FMN/FAD (module M00125, complete in this genome)
1) GTP => 2,5-Diamino-6-(5-phospho-D-ribosylamino)pyrimidin-4(3H)-one. GTP + 4 H2O <=> Formate + 2,5-Diamino-6-(5-phospho-D-ribosylamino)pyrimidin-4(3H)-one + 2 Orthophosphate (R00425, EC 3.5.4.25). Catalysed by GTP cyclohydrolase II: B9H00_07805; 3,4-dihydroxy 2-butanone 4-phosphate synthase / GTP cyclohydrolase II: B9H00_13610.
2) 2,5-Diamino-6-(5-phospho-D-ribosylamino)pyrimidin-4(3H)-one => 5-Amino-6-(5'-phosphoribosylamino)uracil. 2,5-Diamino-6-(5-phospho-D-ribosylamino)pyrimidin-4(3H)-one + H2O <=> 5-Amino-6-(5'-phosphoribosylamino)uracil + Ammonia (R03459, EC 3.5.4.26). Catalysed by diaminohydroxyphosphoribosylaminopyrimidine deaminase / 5-amino-6-(5-phosphoribosylamino)uracil reductase: B9H00_02285, B9H00_13605.
3) 5-Amino-6-(5'-phosphoribosylamino)uracil => 5-Amino-6-(5'-phospho-D-ribitylamino)uracil. 5-Amino-6-(5'-phospho-D-ribitylamino)uracil + NADP+ <=> 5-Amino-6-(5'-phosphoribosylamino)uracil + NADPH + H+ (R03458, EC 1.1.1.193). Catalysed by diaminohydroxyphosphoribosylaminopyrimidine deaminase / 5-amino-6-(5-phosphoribosylamino)uracil reductase: B9H00_02285, B9H00_13605.
4) 5-Amino-6-(5'-phospho-D-ribitylamino)uracil => 5-Amino-6-(1-D-ribitylamino)uracil. 5-Amino-6-(5'-phospho-D-ribitylamino)uracil + H2O <=> 5-Amino-6-(1-D-ribitylamino)uracil + Orthophosphate (R07280, EC 3.1.3.104). Catalysed by FMN hydrolase / 5-amino-6-(5-phospho-D-ribitylamino)uracil phosphatase: B9H00_07495.
5) New starting compound: D-Ribulose 5-phosphate => L-3,4-Dihydroxybutan-2-one 4-phosphate. D-Ribulose 5-phosphate <=> L-3,4-Dihydroxybutan-2-one 4-phosphate + Formate (R07281, EC 4.1.99.12). Catalysed by 3,4-dihydroxy 2-butanone 4-phosphate synthase: B9H00_05780; 3,4-dihydroxy 2-butanone 4-phosphate synthase / GTP cyclohydrolase II: B9H00_13610.
6) 5-Amino-6-(1-D-ribitylamino)uracil + L-3,4-Dihydroxybutan-2-one 4-phosphate => 6,7-Dimethyl-8-(D-ribityl)lumazine. 5-Amino-6-(1-D-ribitylamino)uracil + L-3,4-Dihydroxybutan-2-one 4-phosphate <=> 6,7-Dimethyl-8-(D-ribityl)lumazine + 2 H2O + Orthophosphate (R04457, EC 2.5.1.78). Catalysed by 6,7-dimethyl-8-ribityllumazine synthase: B9H00_13615.
7) 6,7-Dimethyl-8-(D-ribityl)lumazine => Riboflavin. 2 6,7-Dimethyl-8-(D-ribityl)lumazine <=> Riboflavin + 5-Amino-6-(1-D-ribitylamino)uracil (R00066, EC 2.5.1.9). Catalysed by riboflavin synthase: B9H00_16035.
8) Riboflavin => FMN. ATP + Riboflavin <=> ADP + FMN (R00549, EC 2.7.1.26). Catalysed by riboflavin kinase / FMN adenylyltransferase: B9H00_05280.
9) FMN => FAD. ATP + FMN <=> Diphosphate + FAD (R00161, EC 2.7.7.2). Catalysed by riboflavin kinase / FMN adenylyltransferase: B9H00_05280.

Ubiquinone biosynthesis, prokaryotes, chorismate (+ polyprenyl-PP) => ubiquinol (module M00117, complete in this genome)
1) Chorismate <=> 4-Hydroxybenzoate. 4-Hydroxybenzoate + Pyruvate <=> Chorismate (R01302, EC 4.1.3.40). Catalysed by chorismate lyase: B9H00_09375.
2) 4-Hydroxybenzoate + all-trans-Polyprenyl diphosphate => 4-Hydroxy-3-polyprenylbenzoate. all-trans-Polyprenyl diphosphate + 4-Hydroxybenzoate <=> 4-Hydroxy-3-polyprenylbenzoate + Diphosphate (R05000, EC 2.5.1.39). Catalysed by 4-hydroxybenzoate polyprenyltransferase: B9H00_09380.
3) 4-Hydroxy-3-polyprenylbenzoate => 2-Polyprenylphenol. 2-Polyprenylphenol + CO2 <=> 4-Hydroxy-3-polyprenylbenzoate (R04985, EC 4.1.1.98). Catalysed by 4-hydroxy-3-polyprenylbenzoate decarboxylase: B9H00_12550; flavin prenyltransferase: B9H00_09880.
4) 2-Polyprenylphenol => 2-Polyprenyl-6-hydroxyphenol. 2-Polyprenylphenol + NADPH + H+ + Oxygen <=> 2-Polyprenyl-6-hydroxyphenol + NADP+ + H2O (R08768, EC 1.14.13.240). Catalysed by 2-polyprenylphenol 6-hydroxylase: B9H00_08000.
5) 2-Polyprenyl-6-hydroxyphenol => 2-Polyprenyl-6-methoxyphenol. 2-Polyprenyl-6-hydroxyphenol + S-Adenosyl-L-methionine <=> 2-Polyprenyl-6-methoxyphenol + S-Adenosyl-L-homocysteine (R08769, EC 2.1.1.222). Catalysed by 2-polyprenyl-6-hydroxyphenyl methylase / 3-demethylubiquinone-9 3-methyltransferase: B9H00_00180.
6) 2-Polyprenyl-6-methoxyphenol => 2-Methoxy-6-all-trans-polyprenyl-1,4-benzoquinol. 2-Polyprenyl-6-methoxyphenol + Oxygen <=> 2-Methoxy-6-all-trans-polyprenyl-1,4-benzoquinol + H2O (R12658, EC 1.14.13.-). Catalysed by 2-octaprenyl-6-methoxyphenol hydroxylase: B9H00_08005.
7) 2-Methoxy-6-all-trans-polyprenyl-1,4-benzoquinol => 5-Methoxy-2-methyl-3-(all-trans-polyprenyl)benzene-1,4-diol. S-Adenosyl-L-methionine + 2-Methoxy-6-all-trans-polyprenyl-1,4-benzoquinol <=> S-Adenosyl-L-homocysteine + 5-Methoxy-2-methyl-3-(all-trans-polyprenyl)benzene-1,4-diol (R09737, EC 2.1.1.201). Catalysed by demethylmenaquinone methyltransferase / 2-methoxy-6-polyprenyl-1,4-benzoquinol methylase: B9H00_12625.
8) 5-Methoxy-2-methyl-3-(all-trans-polyprenyl)benzene-1,4-diol => 3-Demethylubiquinol. 5-Methoxy-2-methyl-3-(all-trans-polyprenyl)benzene-1,4-diol + Reduced acceptor + Oxygen <=> 3-Demethylubiquinol + Acceptor + H2O (R12067, EC 1.14.99.60). Catalysed by 3-demethoxyubiquinol 3-hydroxylase: B9H00_08165; 3-demethoxyubiquinol 3-hydroxylase: B9H00_02940.
9) 3-Demethylubiquinol => Ubiquinol. S-Adenosyl-L-methionine + 3-Demethylubiquinol <=> S-Adenosyl-L-homocysteine + Ubiquinol (R12657, EC 2.1.1.64). Catalysed by 2-polyprenyl-6-hydroxyphenyl methylase / 3-demethylubiquinone-9 3-methyltransferase: B9H00_00180.

Tetrahydrofolate biosynthesis, GTP => THF (module M00126, complete in this genome)
1) GTP => Formamidopyrimidine nucleoside triphosphate. GTP + H2O <=> Formamidopyrimidine nucleoside triphosphate (R00428, EC 3.5.4.16). Catalysed by GTP cyclohydrolase IA: B9H00_01365.
2) Formamidopyrimidine nucleoside triphosphate => 2,5-Diaminopyrimidine nucleoside triphosphate. Formamidopyrimidine nucleoside triphosphate + H2O <=> 2,5-Diaminopyrimidine nucleoside triphosphate + Formate (R05046, EC 3.5.4.16). Catalysed by GTP cyclohydrolase IA: B9H00_01365.
3) 2,5-Diaminopyrimidine nucleoside triphosphate <=> 2,5-Diamino-6-(5'-triphosphoryl-3',4'-trihydroxy-2'-oxopentyl)-amino-4-oxopyrimidine (R05048, EC 3.5.4.16). Catalysed by GTP cyclohydrolase IA: B9H00_01365.
4) 2,5-Diamino-6-(5'-triphosphoryl-3',4'-trihydroxy-2'-oxopentyl)-amino-4-oxopyrimidine => 7,8-Dihydroneopterin 3'-triphosphate. 7,8-Dihydroneopterin 3'-triphosphate + H2O <=> 2,5-Diamino-6-(5'-triphosphoryl-3',4'-trihydroxy-2'-oxopentyl)-amino-4-oxopyrimidine (R04639, EC 3.5.4.16). Catalysed by GTP cyclohydrolase IA: B9H00_01365.
5) 7,8-Dihydroneopterin 3'-triphosphate => Dihydroneopterin phosphate. Reaction R04638. No gene is listed for this step.
6) Dihydroneopterin phosphate => 7,8-Dihydroneopterin. Reaction R04621. No gene is listed for this step.
* Alternative to steps 5-6: 7,8-Dihydroneopterin 3'-triphosphate => 7,8-Dihydroneopterin. 7,8-Dihydroneopterin 3'-triphosphate + 3 H2O <=> 7,8-Dihydroneopterin + 3 Orthophosphate (R04620, EC 3.1.3.1). Catalysed by alkaline phosphatase: B9H00_13550; alkaline phosphatase D: B9H00_07185.
7) 7,8-Dihydroneopterin => 6-(Hydroxymethyl)-7,8-dihydropterin. 7,8-Dihydroneopterin <=> Glycolaldehyde + 6-(Hydroxymethyl)-7,8-dihydropterin (R03504, EC 4.1.2.25). Catalysed by 7,8-dihydroneopterin aldolase/epimerase/oxygenase: B9H00_02875.
8) 6-(Hydroxymethyl)-7,8-dihydropterin => 6-Hydroxymethyl-7,8-dihydropterin diphosphate. ATP + 6-(Hydroxymethyl)-7,8-dihydropterin <=> AMP + 6-Hydroxymethyl-7,8-dihydropterin diphosphate (R03503, EC 2.7.6.3). Catalysed by 2-amino-4-hydroxy-6-hydroxymethyldihydropteridine diphosphokinase: B9H00_02880, B9H00_11285.
9) From the product of step 7: 6-(Hydroxymethyl)-7,8-dihydropterin => Dihydropteroate. 6-(Hydroxymethyl)-7,8-dihydropterin + 4-Aminobenzoate <=> Dihydropteroate + H2O (R03066, EC 2.5.1.15). Catalysed by dihydropteroate synthase: B9H00_11205.
10) From the product of step 8: 6-Hydroxymethyl-7,8-dihydropterin diphosphate => Dihydropteroate. 6-Hydroxymethyl-7,8-dihydropterin diphosphate + 4-Aminobenzoate <=> Diphosphate + Dihydropteroate (R03067, EC 2.5.1.15). Catalysed by dihydropteroate synthase: B9H00_11205.
11) Dihydropteroate => Dihydrofolate. ATP + Dihydropteroate + L-Glutamate <=> ADP + Orthophosphate + Dihydrofolate (R02237, EC 6.3.2.12, 6.3.2.17). Catalysed by dihydrofolate synthase / folylpolyglutamate synthase: B9H00_01630.
12) Dihydrofolate <=> Tetrahydrofolate. Tetrahydrofolate + NAD+ <=> Dihydrofolate + NADH + H+ (R00936, EC 1.5.1.3). Catalysed by dihydrofolate reductase: B9H00_13750. Alternatively: Tetrahydrofolate + NADP+ <=> Dihydrofolate + NADPH + H+ (R00939, EC 1.5.1.3). Catalysed by dihydrofolate reductase: B9H00_13750.

Pyrimidine ribonucleotide biosynthesis, UMP => UDP/UTP,CDP/CTP (module M00052, complete in this genome)
1) UMP <=> UDP. ATP + UMP <=> ADP + UDP (R00158, EC 2.7.4.22). Catalysed by uridylate kinase: B9H00_12455.
2) UDP <=> UTP. ATP + UDP <=> ADP + UTP (R00156, EC 2.7.4.6). Catalysed by nucleoside-diphosphate kinase: B9H00_04840.
3) UTP => CTP. ATP + UTP + Ammonia <=> ADP + Orthophosphate + CTP (R00571, EC 6.3.4.2). Catalysed by CTP synthase: pyrG (B9H00_03885). Alternatively: ATP + UTP + L-Glutamine + H2O <=> ADP + Orthophosphate + CTP + L-Glutamate (R00573, EC 6.3.4.2). Catalysed by CTP synthase: pyrG.
4) CTP <=> CDP. ATP + CDP <=> ADP + CTP (R00570, EC 2.7.4.6). Catalysed by nucleoside-diphosphate kinase: B9H00_04840.

Coenzyme A biosynthesis, pantothenate => CoA (module M00120, complete in this genome)
1) Pantothenate => D-4'-Phosphopantothenate. ATP + Pantothenate <=> ADP + D-4'-Phosphopantothenate (R03018, EC 2.7.1.33). Catalysed by type III pantothenate kinase: B9H00_11430.
2) D-4'-Phosphopantothenate => (R)-4'-Phosphopantothenoyl-L-cysteine. CTP + D-4'-Phosphopantothenate + L-Cysteine <=> CMP + Diphosphate + (R)-4'-Phosphopantothenoyl-L-cysteine (R04231, EC 6.3.2.5). Catalysed by phosphopantothenoylcysteine decarboxylase / phosphopantothenate---cysteine ligase: B9H00_12320.
3) (R)-4'-Phosphopantothenoyl-L-cysteine => Pantetheine 4'-phosphate. (R)-4'-Phosphopantothenoyl-L-cysteine <=> Pantetheine 4'-phosphate + CO2 (R03269, EC 4.1.1.36). Catalysed by phosphopantothenoylcysteine decarboxylase / phosphopantothenate---cysteine ligase: B9H00_12320.
4) Pantetheine 4'-phosphate => Dephospho-CoA. ATP + Pantetheine 4'-phosphate <=> Diphosphate + Dephospho-CoA (R03035, EC 2.7.7.3). Catalysed by pantetheine-phosphate adenylyltransferase: B9H00_05415.
5) Dephospho-CoA => CoA. ATP + Dephospho-CoA <=> ADP + CoA (R00130, EC 2.7.1.24). Catalysed by dephospho-CoA kinase: B9H00_15535.

Biotin biosynthesis, pimeloyl-ACP/CoA => biotin (module M00123, complete in this genome)
1) Pimeloyl-[acyl-carrier protein] => 8-Amino-7-oxononanoate. Pimeloyl-[acyl-carrier protein] + L-Alanine <=> 8-Amino-7-oxononanoate + Acyl-carrier protein + CO2 (R10124, EC 2.3.1.47). Catalysed by 8-amino-7-oxononanoate synthase: B9H00_10220.
2) New starting compound: Pimeloyl-CoA => 8-Amino-7-oxononanoate. Pimeloyl-CoA + L-Alanine <=> 8-Amino-7-oxononanoate + CoA + CO2 (R03210, EC 2.3.1.47). Catalysed by 8-amino-7-oxononanoate synthase: B9H00_10220.
3) 8-Amino-7-oxononanoate => 7,8-Diaminononanoate. S-Adenosyl-L-methionine + 8-Amino-7-oxononanoate <=> S-Adenosyl-4-methylthio-2-oxobutanoate + 7,8-Diaminononanoate (R03231, EC 2.6.1.62). Catalysed by adenosylmethionine---8-amino-7-oxononanoate aminotransferase: B9H00_10200.
4) 7,8-Diaminononanoate => Dethiobiotin. ATP + 7,8-Diaminononanoate + CO2 <=> ADP + Orthophosphate + Dethiobiotin (R03182, EC 6.3.3.3). Catalysed by dethiobiotin synthetase: B9H00_10205.
5) Dethiobiotin => Biotin. Dethiobiotin + Sulfur donor + 2 S-Adenosyl-L-methionine + 2 e- + 2 H+ <=> Biotin + 2 L-Methionine + 2 5'-Deoxyadenosine (R01078, EC 2.8.1.6). Catalysed by biotin synthase: B9H00_10225.

Molybdenum cofactor biosynthesis, GTP => molybdenum cofactor (module M00880, complete in this genome)
1) GTP => (8S)-3',8-Cyclo-7,8-dihydroguanosine 5'-triphosphate. GTP + S-Adenosyl-L-methionine + Reduced acceptor <=> (8S)-3',8-Cyclo-7,8-dihydroguanosine 5'-triphosphate + 5'-Deoxyadenosine + L-Methionine + Acceptor (R09394, EC 4.1.99.22). Catalysed by GTP 3',8-cyclase: B9H00_16085.
2) (8S)-3',8-Cyclo-7,8-dihydroguanosine 5'-triphosphate => Precursor Z. (8S)-3',8-Cyclo-7,8-dihydroguanosine 5'-triphosphate + H2O <=> Precursor Z + Diphosphate (R11372, EC 4.6.1.17). Catalysed by cyclic pyranopterin monophosphate synthase: B9H00_16075.
3) Precursor Z => Molybdopterin. Precursor Z + 2 Thiocarboxy-[sulfur-carrier protein] <=> Molybdopterin + 2 Sulfur-carrier protein (R09395, EC 2.8.1.12). Catalysed by molybdopterin synthase catalytic subunit: B9H00_16080.
4) Molybdopterin => Adenylated molybdopterin. ATP + Molybdopterin <=> Diphosphate + Adenylated molybdopterin (R09726, EC 2.7.7.75). Catalysed by molybdopterin adenylyltransferase: B9H00_00340.
5) Adenylated molybdopterin => Molybdoenzyme molybdenum cofactor. Adenylated molybdopterin + Molybdate <=> Molybdoenzyme molybdenum cofactor + AMP + H2O (R09735, EC 2.10.1.1). Catalysed by molybdopterin molybdotransferase: B9H00_00345, B9H00_16070.

Adenine ribonucleotide biosynthesis, IMP => ADP,ATP (module M00049, complete in this genome)
1) IMP => N6-(1,2-Dicarboxyethyl)-AMP. GTP + IMP + L-Aspartate <=> GDP + Orthophosphate + N6-(1,2-Dicarboxyethyl)-AMP (R01135, EC 6.3.4.4). Catalysed by adenylosuccinate synthase: B9H00_14210.
2) N6-(1,2-Dicarboxyethyl)-AMP => AMP. N6-(1,2-Dicarboxyethyl)-AMP <=> Fumarate + AMP (R01083, EC 4.3.2.2). Catalysed by adenylosuccinate lyase: B9H00_14305.
3) AMP => ADP. ATP + AMP <=> 2 ADP (R00127, EC 2.7.4.3). Catalysed by adenylate kinase: B9H00_03275.
4) ADP => ATP. ATP + NDP <=> ADP + Nucleoside triphosphate (R00331, EC 2.7.4.6). Catalysed by nucleoside-diphosphate kinase: B9H00_04840.

Lipoic acid biosynthesis, plants and bacteria, octanoyl-ACP => dihydrolipoyl-E2/H (module M00881, complete in this genome)
1) Octanoyl-[acp] => [Lipoyl-carrier protein E2]-N6-octanoyl-L-lysine. Octanoyl-[acp] + Lipoyl-carrier protein E2 <=> [Lipoyl-carrier protein E2]-N6-octanoyl-L-lysine + Acyl-carrier protein (R12427, EC 2.3.1.181). Catalysed by lipoyl(octanoyl) transferase: B9H00_01240.
2) [Lipoyl-carrier protein E2]-N6-octanoyl-L-lysine => Enzyme N6-(dihydrolipoyl)lysine. [Lipoyl-carrier protein E2]-N6-octanoyl-L-lysine + [Fe-S] cluster scaffold protein carrying a [4Fe-4S]2+ cluster + 2 S-Adenosyl-L-methionine + 2 Reduced [2Fe-2S] ferredoxin + 8 H+ <=> Enzyme N6-(dihydrolipoyl)lysine + [Fe-S] cluster scaffold protein + 2 Hydrogen sulfide + 4 Fe2+ + 2 L-Methionine + 2 5'-Deoxyadenosine + 2 Oxidized [2Fe-2S] ferredoxin (R12423, EC 2.8.1.8). Catalysed by lipoyl synthase: B9H00_01235.
3) From the substrate of step 1: Octanoyl-[acp] => [Glycine cleavage system H]-N6-octanoyl-L-lysine. Octanoyl-[acp] + Glycine cleavage system H <=> [Glycine cleavage system H]-N6-octanoyl-L-lysine + Acyl-carrier protein (R12428, EC 2.3.1.181). Catalysed by lipoyl(octanoyl) transferase: B9H00_01240.
4) [Glycine cleavage system H]-N6-octanoyl-L-lysine => Dihydrolipoylprotein. [Glycine cleavage system H]-N6-octanoyl-L-lysine + [Fe-S] cluster scaffold protein carrying a [4Fe-4S]2+ cluster + 2 S-Adenosyl-L-methionine + 2 Reduced [2Fe-2S] ferredoxin + 8 H+ <=> Dihydrolipoylprotein + [Fe-S] cluster scaffold protein + 2 Hydrogen sulfide + 4 Fe2+ + 2 L-Methionine + 2 5'-Deoxyadenosine + 2 Oxidized [2Fe-2S] ferredoxin (R12424, EC 2.8.1.8). Catalysed by lipoyl synthase: B9H00_01235.

Glutathione biosynthesis, glutamate => glutathione (module M00118, complete in this genome)
1) L-Glutamate => gamma-L-Glutamyl-L-cysteine. ATP + L-Glutamate + L-Cysteine <=> ADP + Orthophosphate + gamma-L-Glutamyl-L-cysteine (R00894, EC 6.3.2.2). Catalysed by glutamate---cysteine ligase: B9H00_13695.
2) gamma-L-Glutamyl-L-cysteine => Glutathione. ATP + gamma-L-Glutamyl-L-cysteine + Glycine <=> ADP + Orthophosphate + Glutathione (R00497, EC 6.3.2.3). Catalysed by glutathione synthase: B9H00_07950.

Cobalamin biosynthesis, anaerobic, uroporphyrinogen III => sirohydrochlorin => cobyrinate a,c-diamide (module M00924, partly present)
1) Uroporphyrinogen III => Precorrin 2. 2 S-Adenosyl-L-methionine + Uroporphyrinogen III <=> 2 S-Adenosyl-L-homocysteine + Precorrin 2 (R03194, EC 2.1.1.107). Catalysed by uroporphyrin-III C-methyltransferase: B9H00_01505, B9H00_07160; uroporphyrin-III C-methyltransferase: B9H00_07450.
2) Precorrin 2 => Sirohydrochlorin. Reaction R03947. No gene is listed for this step.
3) Sirohydrochlorin => Cobalt-sirohydrochlorin. Sirohydrochlorin + Cobalt ion <=> Cobalt-sirohydrochlorin + 2 H+ (R05807, EC 4.99.1.3). Catalysed by sirohydrochlorin cobaltochelatase: B9H00_11700.
4) Cobalt-sirohydrochlorin => Cobalt-factor III. Cobalt-sirohydrochlorin + S-Adenosyl-L-methionine <=> Cobalt-factor III + S-Adenosyl-L-homocysteine (R05808, EC 2.1.1.151). Catalysed by precorrin-2/cobalt-factor-2 C20-methyltransferase: B9H00_05870.
5) Cobalt-factor III => Cobalt-precorrin 4. S-Adenosyl-L-methionine + Cobalt-factor III + Reduced acceptor <=> S-Adenosyl-L-homocysteine + Cobalt-precorrin 4 + Acceptor (R11580, EC 2.1.1.272). Catalysed by precorrin-3B C17-methyltransferase / cobalt-factor III methyltransferase: B9H00_05865.
6) Cobalt-precorrin 4 => Cobalt-precorrin 5A. Cobalt-precorrin 4 + S-Adenosyl-L-methionine <=> Cobalt-precorrin 5A + S-Adenosyl-L-homocysteine (R05810, EC 2.1.1.271). Catalysed by precorrin-4/cobalt-precorrin-4 C11-methyltransferase: B9H00_05850.
7) Cobalt-precorrin 5A => Cobalt-precorrin 5B. Cobalt-precorrin 5A + H2O <=> Cobalt-precorrin 5B + Acetaldehyde (R07772, EC 3.7.1.12). Catalysed by cobalt-precorrin 5A hydrolase: B9H00_00585.
8) Cobalt-precorrin 5B => Cobalt-precorrin 6. Cobalt-precorrin 5B + S-Adenosyl-L-methionine <=> Cobalt-precorrin 6 + S-Adenosyl-L-homocysteine (R07773, EC 2.1.1.195). Catalysed by cobalt-precorrin-5B (C1)-methyltransferase: B9H00_05790.
9) Cobalt-precorrin 6 => Cobalt-dihydro-precorrin 6. Cobalt-precorrin 6 + NADH + H+ <=> Cobalt-dihydro-precorrin 6 + NAD+ (R05812, EC 1.3.1.106). Catalysed by precorrin-6A/cobalt-precorrin-6A reductase: B9H00_05860.
